Generated by homology with MetaCyc database (JunGeng/Microbiota-D3): glycolysis III (from glucose)
Organism: Segatella copri DSM 18205
7 reactions and 8 genes.

- D-glyceraldehyde 3-phosphate + NAD+ + phosphate <=> 3-phospho-D-glyceroyl-phosphate + NADH + H+ in the system. glyceraldehyde-3-phosphate dehydrogenase;NAD-dependent glyceraldehyde-3-phosphate dehydrogenase;NAD+-dependent glyceraldehyde-3-phosphate dehydrogenase;glyceraldehyde 3-phosphate dehydrogenase (EC 1.2.1.12), encoded by gap. Rhea 10303; KEGG R01061.
- ATP + 3-phospho-D-glycerate <=> ADP + 3-phospho-D-glyceroyl-phosphate in the system. phosphoglycerate kinase;3-phosphoglycerate kinase (EC 2.7.2.3), encoded by LK433_RS09115. Rhea 14804; KEGG R01512.
- 2-phospho-D-glycerate <=> 3-phospho-D-glycerate in the system. 2,3-bisphosphoglycerate-independent phosphoglycerate mutase;2,3-bisphosphoglycerate-dependent phosphoglycerate mutase;cofactor-independent phosphoglycerate mutase (EC 5.4.2.12), encoded by gpmI or LK433_RS07780. Rhea 15904; KEGG R01518.
- D-glyceraldehyde 3-phosphate <=> glycerone phosphate in the system. triose phosphate isomerase;D-glyceraldehyde-3-phosphate aldose-ketose-isomerase;triosephosphate isomerase;triose-phosphate isomerase (EC 5.3.1.1), encoded by LK433_RS13285. Rhea 18588; KEGG R01015.
- D-glucose-6-phosphate <=> beta-D-fructofuranose 6-phosphate in the system. phosphohexose isomerase;phosphoglucose isomerase;glucose-6-phosphate isomerase;Glucose-6-phosphate isomerase;glucose 6-phosphate isomerase (EC 5.3.1.9), encoded by LK433_RS06310. Rhea 11819; KEGG R00771.
- ATP + beta-D-fructofuranose 6-phosphate => ADP + beta-D-fructose 1,6-bisphosphate + H+ in the system. 6-phosphofructokinase;6-phosphofructose kinase (EC 2.7.1.11), encoded by pfkA. Rhea 16110; KEGG R00756.
- ADP + phosphoenolpyruvate + H+ => ATP + pyruvate in the system. pyruvate kinase (EC 2.7.1.40), encoded by pyk. Rhea 18157; KEGG R00200.

Genes: gap, pfkA, gpmI, LK433_RS07780, LK433_RS13285, LK433_RS09115, LK433_RS06310, pyk